AGORA2 Enterococcus faecalis B2593: Cholesterol metabolism
Organism: Enterococcus faecalis B2593
4 reactions and 5 genes.

reaction | equation | compartment | EC | gene rule | PMID
DMATT: Dimethylallyltranstransferase | Dimethylallyl diphosphate + Isopentenyl diphosphate => Geranyl diphosphate + Diphosphate | cytosol | 2.5.1.1 | unknown gene and SA5_RS10685 and unknown genes | -
GRTT: Geranyltranstransferase | Geranyl diphosphate + Isopentenyl diphosphate => Farnesyl diphosphate + Diphosphate | cytosol | 2.5.1.10 | unknown genes and SA5_RS10685 | -
FRTT: Farnesyltranstransferase | Farnesyl diphosphate + Isopentenyl diphosphate => 2-trans,6-trans,10-trans-geranylgeranyl diphosphate(3-) + Diphosphate | cytosol | 2.5.1.29 | (SA5_RS05680 or SA5_RS15930) or SA5_RS05675 | -
FT: Farnesyltranstransferase (Trans, Trans, Cis-Geranylgeranyl Diphosphate-Generating) | Farnesyl diphosphate + Isopentenyl diphosphate => Diphosphate + trans,trans,cis-Geranylgeranyl diphosphate | cytosol | 2.5.1.- | SA5_RS17790 | -